Path2Models BMID000000142325: Nicotinate and nicotinamide metabolism
Organism: Listeria monocytogenes serotype 4a (strain M7)
17 reactions and 12 genes.
The model assigns no subsystems; reactions are grouped by the KEGG pathway of their KEGG reaction, so a group may be only a fragment of its pathway. Arrows are two-way because the pipeline did not curate directions.

- H(+) + hydrogen peroxide + Iminoaspartate <-> dioxygen + L-aspartate(1-) in the intracellular. L-aspartate:oxygen oxidoreductase (EC 1.4.3.16), encoded by LMM7_2111.
- H(+) + H(+) + Iminoaspartate + NADPH <-> L-aspartate(1-) + NADP(+) in the intracellular. L-aspartate:NADP+ oxidoreductase (deaminating) (EC 1.4.1.21), encoded by LMM7_2111.
- H(+) + H(+) + NADH(2-) + Iminoaspartate <-> L-aspartate(1-) + NAD(+) in the intracellular. L-aspartate:NAD+ oxidoreductase (deaminating) (EC 1.4.1.21), encoded by LMM7_2111.
- H(+) + diphosphate(3-) + AMP + NAD(+) <-> NH4(+) + ATP + deamido-NAD(2-) in the intracellular. deamido-NAD+:ammonia ligase (AMP-forming) (EC 6.3.1.5, 6.3.5.1), encoded by LMM7_1117.
- H(+) + nicotinate beta-D-ribonucleotide + ATP <-> diphosphate(3-) + deamido-NAD(2-) in the intracellular. ATP:nicotinamide-nucleotide adenylyltransferase (EC 2.7.7.1, 2.7.7.18), encoded by LMM7_1573.
- H2O + ATP + deamido-NAD(2-) + L-glutamine zwitterion <-> H(+) + diphosphate(3-) + AMP + NAD(+) + L-glutamate in the intracellular. Deamido-NAD+:L-glutamine amido-ligase (AMP-forming) (EC 6.3.1.5, 6.3.5.1), encoded by LMM7_1117.
- H(+) + ATP + beta-nicotinamide D-ribonucleotide <-> diphosphate(3-) + NAD(+) in the intracellular. ATP:nicotinamide-nucleotide adenylyltransferase (EC 2.7.7.1, 2.7.7.18), encoded by LMM7_1573.
- H(+) + NADP(+) + ADP <-> ATP + NAD(+) in the intracellular. ATP:NAD+ 2'-phosphotransferase (EC 2.7.1.23), encoded by LMM7_1004 or LMM7_1679.
- NADPH + NAD(+) <-> NADH(2-) + NADP(+) in the intracellular. NADPH:NAD+ oxidoreductase (EC 1.6.1.1, 1.6.1.2), encoded by LMM7_1004 or LMM7_1679.
- 2 H(+) + 5-phosphoribosyl diphosphate + quinolinate(2-) <-> diphosphate(3-) + CO(2) + nicotinate beta-D-ribonucleotide in the intracellular. Nicotinate-nucleotide:pyrophosphate phosphoribosyltransferase (carboxylating) (EC 2.4.2.19), encoded by LMM7_2112.
- nicotinate beta-D-ribonucleotide + H2O <-> beta-D-ribosylnicotinate + phosphate in the intracellular. Nicotinate D-ribonucleotide phosphohydrolase (EC 3.1.3.5), encoded by LMM7_0158.
- H(+) + nicotinate + alpha-D-ribose 1-phosphate(2-) <-> beta-D-ribosylnicotinate + phosphate in the intracellular. Nicotinate D-ribonucleoside:orthophosphate ribosyltransferase (EC 2.4.2.1), encoded by LMM7_1950 or LMM7_2046.
- H(+) + nicotinate + 5-phosphoribosyl diphosphate <-> diphosphate(3-) + nicotinate beta-D-ribonucleotide in the intracellular. Nicotinate D-ribonucleotide:diphosphate phosphoribosyltransferase (EC 2.4.2.11), encoded by LMM7_1116.
- H2O + nicotinamide <-> NH4(+) + nicotinate in the intracellular. Nicotinamide amidohydrolase (EC 3.5.1.19), encoded by LMM7_2615.
- Iminoaspartate + glycerone phosphate <-> 2 H2O + quinolinate(2-) + phosphate in the intracellular. glycerone phosphate:iminosuccinate alkyltransferase (cyclizing) (EC 2.5.1.72), encoded by LMM7_2113.
- H2O + beta-nicotinamide D-ribonucleotide <-> beta-nicotinamide D-riboside + phosphate in the intracellular. Nicotinamide ribonucleotide phosphohydrolase (EC 3.1.3.5), encoded by LMM7_0158.
- H(+) + nicotinamide + alpha-D-ribose 1-phosphate(2-) <-> beta-nicotinamide D-riboside + phosphate in the intracellular. N-Ribosylnicotinamide:orthophosphate ribosyltransferase (EC 2.4.2.1), encoded by LMM7_1950 or LMM7_2046.